# Bacterial invasion of epithelial cells - Salmonella enterica subsp. enterica serovar Enteritidis EC20090135
KEGG pathway sena05100
Organism: Salmonella enterica subsp. enterica serovar Enteritidis EC20090135 (Prokaryotes > Bacteria > Enterobacteria > Salmonella)
The steps and any description are KEGG's general ones. This genome's genes are matched to them by orthology.
Class: Human Diseases > Infectious disease: bacterial

Genes:
AU38_12655: intimin-like protein SinH [K13735]
AU38_13835: cell invasion protein SipD [K13287]
AU38_13840: pathogenicity island 1 effector protein SipC [K13286]
AU38_13845: pathogenicity island 1 effector protein SipB [K13285]
AU38_14140: pathogenicity island 1 effector protein SopD [K13739]
AU38_13830: pathogenicity island 1 effector protein SipA [K13284]
AU38_13810: pathogenicity island 1 effector protein StpP [K13740]
AU38_05950: type III secretion protein SopE2 [K13741]
AU38_06085: type III secretion protein SopE2 [K13741]
sopB (AU38_04930): inositol phosphatase [K13085; EC 3.1.3.78]
